Pathway: Biosynthesis of cofactors - Dehalococcoides mccartyi GT
KEGG pathway deg01240
Organism: Dehalococcoides mccartyi GT (Prokaryotes > Bacteria > Chloroflexota > Dehalococcoides)
Projected from a reference pathway through KEGG orthologs, so not all of it need apply to this organism.
Class: Pathway map

Cobalamin biosynthesis, cobyrinate a,c-diamide => cobalamin (module M00122, complete in this genome):
Step 1: Cob(II)yrinate a,c diamide => Adenosyl cobyrinate a,c diamide. 2 ATP + 2 Cob(II)yrinate a,c diamide + [Reduced NADPH---hemoprotein reductase] <=> 2 Triphosphate + 2 Adenosyl cobyrinate a,c diamide + [Oxidized NADPH---hemoprotein reductase] (R12184, EC 2.5.1.17). Catalysed by cob(I)alamin adenosyltransferase: DehalGT_0964.
Step 2: Adenosyl cobyrinate a,c diamide => Adenosyl cobyrinate hexaamide. Adenosyl cobyrinate a,c diamide + 4 L-Glutamine + 4 ATP + 4 H2O <=> Adenosyl cobyrinate hexaamide + 4 L-Glutamate + 4 Orthophosphate + 4 ADP (R05225, EC 6.3.5.10). Catalysed by adenosylcobyric acid synthase: DehalGT_0781.
Step 3: Adenosyl cobyrinate hexaamide => Adenosyl cobinamide. ATP + Adenosyl cobyrinate hexaamide + (R)-1-Aminopropan-2-ol <=> ADP + Orthophosphate + Adenosyl cobinamide (R07302, EC 6.3.1.10). Catalysed by adenosylcobinamide-phosphate synthase: DehalGT_0586, DehalGT_0921.
Step 4: Adenosyl cobinamide => Adenosyl cobinamide phosphate. Adenosyl cobinamide + ATP <=> Adenosyl cobinamide phosphate + ADP (R05221, EC 2.7.1.156). Catalysed by adenosylcobinamide kinase / adenosylcobinamide-phosphate guanylyltransferase: DehalGT_0591. Alternatively: Adenosyl cobinamide + GTP <=> Adenosyl cobinamide phosphate + GDP (R06558, EC 2.7.1.156). Catalysed by adenosylcobinamide kinase / adenosylcobinamide-phosphate guanylyltransferase: DehalGT_0591.
* Alternative to steps 3-4: Adenosyl cobyrinate hexaamide => Adenosyl cobinamide phosphate. Adenosyl cobyrinate hexaamide + D-1-Aminopropan-2-ol O-phosphate + ATP <=> Adenosyl cobinamide phosphate + ADP + Orthophosphate (R06529, EC 6.3.1.10). Catalysed by adenosylcobinamide-phosphate synthase: DehalGT_0586, DehalGT_0921.
Step 5: Adenosyl cobinamide phosphate => Adenosine-GDP-cobinamide. Adenosyl cobinamide phosphate + GTP <=> Adenosine-GDP-cobinamide + Diphosphate (R05222, EC 2.7.7.62). Catalysed by adenosylcobinamide kinase / adenosylcobinamide-phosphate guanylyltransferase: DehalGT_0591.
Step 6: New starting compound: Dimethylbenzimidazole => N1-(5-Phospho-alpha-D-ribosyl)-5,6-dimethylbenzimidazole. Nicotinate D-ribonucleotide + Dimethylbenzimidazole <=> Nicotinate + N1-(5-Phospho-alpha-D-ribosyl)-5,6-dimethylbenzimidazole + H+ (R04148, EC 2.4.2.21). Catalysed by nicotinate-nucleotide--dimethylbenzimidazole phosphoribosyltransferase: DehalGT_0588.
Step 7: N1-(5-Phospho-alpha-D-ribosyl)-5,6-dimethylbenzimidazole => alpha-Ribazole. N1-(5-Phospho-alpha-D-ribosyl)-5,6-dimethylbenzimidazole + H2O <=> alpha-Ribazole + Orthophosphate (R04594, EC 3.1.3.73). Catalysed by alpha-ribazole phosphatase: DehalGT_0590.
Step 8: Adenosine-GDP-cobinamide + alpha-Ribazole => Cobamide coenzyme. Cobamide coenzyme + GMP <=> Adenosine-GDP-cobinamide + alpha-Ribazole (R05223, EC 2.7.8.26). Catalysed by adenosylcobinamide-GDP ribazoletransferase: DehalGT_0589.

Pyrimidine ribonucleotide biosynthesis, UMP => UDP/UTP,CDP/CTP (module M00052, complete in this genome):
Step 1: UMP <=> UDP. ATP + UMP <=> ADP + UDP (R00158, EC 2.7.4.22). Catalysed by uridylate kinase: DehalGT_0319.
Step 2: UDP <=> UTP. ATP + UDP <=> ADP + UTP (R00156, EC 2.7.4.6). Catalysed by nucleoside-diphosphate kinase: DehalGT_0337.
Step 3: UTP => CTP. ATP + UTP + Ammonia <=> ADP + Orthophosphate + CTP (R00571, EC 6.3.4.2). Catalysed by CTP synthase: DehalGT_1127. Alternatively: ATP + UTP + L-Glutamine + H2O <=> ADP + Orthophosphate + CTP + L-Glutamate (R00573, EC 6.3.4.2). Catalysed by CTP synthase: DehalGT_1127.
Step 4: CTP <=> CDP. ATP + CDP <=> ADP + CTP (R00570, EC 2.7.4.6). Catalysed by nucleoside-diphosphate kinase: DehalGT_0337.

Coenzyme A biosynthesis, pantothenate => CoA (module M00120, complete in this genome):
Step 1: Pantothenate => D-4'-Phosphopantothenate. ATP + Pantothenate <=> ADP + D-4'-Phosphopantothenate (R03018, EC 2.7.1.33). Catalysed by type III pantothenate kinase: DehalGT_0369.
Step 2: D-4'-Phosphopantothenate => (R)-4'-Phosphopantothenoyl-L-cysteine. CTP + D-4'-Phosphopantothenate + L-Cysteine <=> CMP + Diphosphate + (R)-4'-Phosphopantothenoyl-L-cysteine (R04231, EC 6.3.2.5). Catalysed by phosphopantothenoylcysteine decarboxylase / phosphopantothenate---cysteine ligase: DehalGT_0370.
Step 3: (R)-4'-Phosphopantothenoyl-L-cysteine => Pantetheine 4'-phosphate. (R)-4'-Phosphopantothenoyl-L-cysteine <=> Pantetheine 4'-phosphate + CO2 (R03269, EC 4.1.1.36). Catalysed by phosphopantothenoylcysteine decarboxylase / phosphopantothenate---cysteine ligase: DehalGT_0370.
Step 4: Pantetheine 4'-phosphate => Dephospho-CoA. ATP + Pantetheine 4'-phosphate <=> Diphosphate + Dephospho-CoA (R03035, EC 2.7.7.3). Catalysed by pantetheine-phosphate adenylyltransferase: DehalGT_0249.
Step 5: Dephospho-CoA => CoA. ATP + Dephospho-CoA <=> ADP + CoA (R00130, EC 2.7.1.24). Catalysed by dephospho-CoA kinase: DehalGT_1059.

Adenine ribonucleotide biosynthesis, IMP => ADP,ATP (module M00049, complete in this genome):
Step 1: IMP => N6-(1,2-Dicarboxyethyl)-AMP. GTP + IMP + L-Aspartate <=> GDP + Orthophosphate + N6-(1,2-Dicarboxyethyl)-AMP (R01135, EC 6.3.4.4). Catalysed by adenylosuccinate synthase: DehalGT_0820.
Step 2: N6-(1,2-Dicarboxyethyl)-AMP => AMP. N6-(1,2-Dicarboxyethyl)-AMP <=> Fumarate + AMP (R01083, EC 4.3.2.2). Catalysed by adenylosuccinate lyase: DehalGT_0720.
Step 3: AMP => ADP. ATP + AMP <=> 2 ADP (R00127, EC 2.7.4.3). Catalysed by adenylate kinase: DehalGT_0435.
Step 4: ADP => ATP. ATP + NDP <=> ADP + Nucleoside triphosphate (R00331, EC 2.7.4.6). Catalysed by nucleoside-diphosphate kinase: DehalGT_0337.

C1-unit interconversion, prokaryotes (module M00140, complete in this genome):
Step 1: Tetrahydrofolate => 5,10-Methylenetetrahydrofolate. 5,10-Methylenetetrahydrofolate + Glycine + H2O <=> Tetrahydrofolate + L-Serine (R00945, EC 2.1.2.1). Catalysed by glycine hydroxymethyltransferase: DehalGT_0377.
Step 2: 5,10-Methylenetetrahydrofolate <=> 5,10-Methenyltetrahydrofolate. 5,10-Methylenetetrahydrofolate + NADP+ <=> 5,10-Methenyltetrahydrofolate + NADPH (R01220, EC 1.5.1.5). Catalysed by methylenetetrahydrofolate dehydrogenase (NADP+) / methenyltetrahydrofolate cyclohydrolase: DehalGT_0599.
Step 3: 5,10-Methenyltetrahydrofolate <=> 10-Formyltetrahydrofolate. 5,10-Methenyltetrahydrofolate + H2O <=> 10-Formyltetrahydrofolate + H+ (R01655, EC 3.5.4.9). Catalysed by methylenetetrahydrofolate dehydrogenase (NADP+) / methenyltetrahydrofolate cyclohydrolase: DehalGT_0599.
Step 4: 10-Formyltetrahydrofolate => Tetrahydrofolate. Tetrahydrofolate + Formate + ATP <=> ADP + Orthophosphate + 10-Formyltetrahydrofolate (R00943, EC 6.3.4.3). Catalysed by formate--tetrahydrofolate ligase: DehalGT_0602.

Riboflavin biosynthesis, plants and bacteria, GTP => riboflavin/FMN/FAD (module M00125, partly present):
Step 1: GTP => 2,5-Diamino-6-(5-phospho-D-ribosylamino)pyrimidin-4(3H)-one. GTP + 4 H2O <=> Formate + 2,5-Diamino-6-(5-phospho-D-ribosylamino)pyrimidin-4(3H)-one + 2 Orthophosphate (R00425, EC 3.5.4.25). Catalysed by 3,4-dihydroxy 2-butanone 4-phosphate synthase / GTP cyclohydrolase II: DehalGT_0930.
Step 2: 2,5-Diamino-6-(5-phospho-D-ribosylamino)pyrimidin-4(3H)-one => 5-Amino-6-(5'-phosphoribosylamino)uracil. 2,5-Diamino-6-(5-phospho-D-ribosylamino)pyrimidin-4(3H)-one + H2O <=> 5-Amino-6-(5'-phosphoribosylamino)uracil + Ammonia (R03459, EC 3.5.4.26). Catalysed by diaminohydroxyphosphoribosylaminopyrimidine deaminase / 5-amino-6-(5-phosphoribosylamino)uracil reductase: DehalGT_0932.
Step 3: 5-Amino-6-(5'-phosphoribosylamino)uracil => 5-Amino-6-(5'-phospho-D-ribitylamino)uracil. 5-Amino-6-(5'-phospho-D-ribitylamino)uracil + NADP+ <=> 5-Amino-6-(5'-phosphoribosylamino)uracil + NADPH + H+ (R03458, EC 1.1.1.193). Catalysed by diaminohydroxyphosphoribosylaminopyrimidine deaminase / 5-amino-6-(5-phosphoribosylamino)uracil reductase: DehalGT_0932.
Step 4: 5-Amino-6-(5'-phospho-D-ribitylamino)uracil => 5-Amino-6-(1-D-ribitylamino)uracil. Reaction R07280. No gene is listed for this step.
Step 5: New starting compound: D-Ribulose 5-phosphate => L-3,4-Dihydroxybutan-2-one 4-phosphate. D-Ribulose 5-phosphate <=> L-3,4-Dihydroxybutan-2-one 4-phosphate + Formate (R07281, EC 4.1.99.12). Catalysed by 3,4-dihydroxy 2-butanone 4-phosphate synthase / GTP cyclohydrolase II: DehalGT_0930.
Step 6: 5-Amino-6-(1-D-ribitylamino)uracil + L-3,4-Dihydroxybutan-2-one 4-phosphate => 6,7-Dimethyl-8-(D-ribityl)lumazine. 5-Amino-6-(1-D-ribitylamino)uracil + L-3,4-Dihydroxybutan-2-one 4-phosphate <=> 6,7-Dimethyl-8-(D-ribityl)lumazine + 2 H2O + Orthophosphate (R04457, EC 2.5.1.78). Catalysed by 6,7-dimethyl-8-ribityllumazine synthase: DehalGT_0929.
Step 7: 6,7-Dimethyl-8-(D-ribityl)lumazine => Riboflavin. 2 6,7-Dimethyl-8-(D-ribityl)lumazine <=> Riboflavin + 5-Amino-6-(1-D-ribitylamino)uracil (R00066, EC 2.5.1.9). Catalysed by riboflavin synthase: DehalGT_0931.
Step 8: Riboflavin => FMN. ATP + Riboflavin <=> ADP + FMN (R00549, EC 2.7.1.26). Catalysed by riboflavin kinase / FMN adenylyltransferase: DehalGT_0539.
Step 9: FMN => FAD. ATP + FMN <=> Diphosphate + FAD (R00161, EC 2.7.7.2). Catalysed by riboflavin kinase / FMN adenylyltransferase: DehalGT_0539.

De novo pyrimidine biosynthesis, glutamine (+ PRPP) => UMP (module M00051, partly present):
Step 1: L-Glutamine => Carbamoyl phosphate. 2 ATP + L-Glutamine + HCO3- + H2O <=> 2 ADP + Orthophosphate + L-Glutamate + Carbamoyl phosphate (R00575, EC 6.3.5.5). Catalysed by carbamoyl-phosphate synthase large subunit: DehalGT_0943; carbamoyl-phosphate synthase small subunit: DehalGT_0942.
Step 2: Carbamoyl phosphate => N-Carbamoyl-L-aspartate. Carbamoyl phosphate + L-Aspartate <=> Orthophosphate + N-Carbamoyl-L-aspartate (R01397, EC 2.1.3.2). Catalysed by aspartate carbamoyltransferase catalytic subunit: DehalGT_0940.
Step 3: N-Carbamoyl-L-aspartate => (S)-Dihydroorotate. (S)-Dihydroorotate + H2O <=> N-Carbamoyl-L-aspartate (R01993, EC 3.5.2.3). Catalysed by dihydroorotase: DehalGT_0941.
Step 4: (S)-Dihydroorotate => Orotate. (S)-Dihydroorotate + NAD+ <=> Orotate + H+ + NADH (R01869, EC 1.3.1.14). Catalysed by dihydroorotate dehydrogenase electron transfer subunit: DehalGT_0944; dihydroorotate dehydrogenase (NAD+) catalytic subunit: DehalGT_1090.
Step 5: Orotate + 5-Phospho-alpha-D-ribose 1-diphosphate => Orotidine 5'-phosphate. Orotidine 5'-phosphate + Diphosphate <=> Orotate + 5-Phospho-alpha-D-ribose 1-diphosphate (R01870, EC 2.4.2.10). Catalysed by orotate phosphoribosyltransferase: DehalGT_0935.
Step 6: Orotidine 5'-phosphate => UMP. Orotidine 5'-phosphate <=> UMP + CO2 (R00965, EC 4.1.1.23). Catalysed by orotidine-5'-phosphate decarboxylase: DehalGT_0012.

Pimeloyl-ACP biosynthesis, BioC-BioH pathway, malonyl-ACP => pimeloyl-ACP (module M00572, partly present):
Step 1: Malonyl-[acyl-carrier protein] => Malonyl-[acp] methyl ester. Reaction R09543. No gene is listed for this step.
Step 2: Malonyl-[acp] methyl ester => 3-Ketoglutaryl-[acp] methyl ester. Malonyl-[acp] methyl ester + Malonyl-[acyl-carrier protein] <=> 3-Ketoglutaryl-[acp] methyl ester + CO2 + Acyl-carrier protein (R10115, EC 2.3.1.179). Catalysed by 3-oxoacyl-[acyl-carrier-protein] synthase II: DehalGT_0807.
Step 3: 3-Ketoglutaryl-[acp] methyl ester => 3-Hydroxyglutaryl-[acp] methyl ester. 3-Ketoglutaryl-[acp] methyl ester + NADPH + H+ <=> 3-Hydroxyglutaryl-[acp] methyl ester + NADP+ (R10116, EC 1.1.1.100). Catalysed by 3-oxoacyl-[acyl-carrier protein] reductase: DehalGT_1014.
Step 4: 3-Hydroxyglutaryl-[acp] methyl ester => Enoylglutaryl-[acp] methyl ester. Reaction R10117. No gene is listed for this step.
Step 5: Enoylglutaryl-[acp] methyl ester => Glutaryl-[acp] methyl ester. Enoylglutaryl-[acp] methyl ester + NADPH + H+ <=> Glutaryl-[acp] methyl ester + NADP+ (R10118, EC 1.3.1.10). Catalysed by enoyl-[acyl-carrier protein] reductase I: DehalGT_1009.
Step 6: Glutaryl-[acp] methyl ester => 3-Ketopimeloyl-[acp] methyl ester. Glutaryl-[acp] methyl ester + Malonyl-[acyl-carrier protein] <=> 3-Ketopimeloyl-[acp] methyl ester + CO2 + Acyl-carrier protein (R10119, EC 2.3.1.179). Catalysed by 3-oxoacyl-[acyl-carrier-protein] synthase II: DehalGT_0807.
Step 7: 3-Ketopimeloyl-[acp] methyl ester => 3-Hydroxypimeloyl-[acp] methyl ester. 3-Ketopimeloyl-[acp] methyl ester + NADPH + H+ <=> 3-Hydroxypimeloyl-[acp] methyl ester + NADP+ (R10120, EC 1.1.1.100). Catalysed by 3-oxoacyl-[acyl-carrier protein] reductase: DehalGT_1014.
Step 8: 3-Hydroxypimeloyl-[acp] methyl ester => Enoylpimeloyl-[acp] methyl ester. Reaction R10121. No gene is listed for this step.
Step 9: Enoylpimeloyl-[acp] methyl ester => Pimeloyl-[acyl-carrier protein] methyl ester. Enoylpimeloyl-[acp] methyl ester + NADPH + H+ <=> Pimeloyl-[acyl-carrier protein] methyl ester + NADP+ (R10122, EC 1.3.1.10). Catalysed by enoyl-[acyl-carrier protein] reductase I: DehalGT_1009.
Step 10: Pimeloyl-[acyl-carrier protein] methyl ester => Pimeloyl-[acyl-carrier protein]. Reaction R09725. No gene is listed for this step.

NAD biosynthesis, aspartate => quinolinate => NAD (module M00115, partly present):
Step 1: L-Aspartate => Iminoaspartate. L-Aspartate + Oxygen <=> Iminoaspartate + Hydrogen peroxide (R00481, EC 1.4.3.16). Catalysed by L-aspartate oxidase: DehalGT_1101.
Step 2: Iminoaspartate => Quinolinate. Reaction R04292. No gene is listed for this step.
Step 3: Quinolinate => Nicotinate D-ribonucleotide. Nicotinate D-ribonucleotide + Diphosphate + CO2 <=> Quinolinate + 5-Phospho-alpha-D-ribose 1-diphosphate (R03348, EC 2.4.2.19). Catalysed by nicotinate-nucleotide pyrophosphorylase (carboxylating): DehalGT_1100.
Step 4: Nicotinate D-ribonucleotide => Deamino-NAD+. ATP + Nicotinate D-ribonucleotide <=> Diphosphate + Deamino-NAD+ (R03005, EC 2.7.7.18). Catalysed by nicotinate-nucleotide adenylyltransferase: DehalGT_0003.
Step 5: Deamino-NAD+ => NAD+. ATP + Deamino-NAD+ + L-Glutamine + H2O <=> AMP + Diphosphate + NAD+ + L-Glutamate (R00257, EC 6.3.5.1). Catalysed by NAD+ synthase (glutamine-hydrolysing): DehalGT_0905.

Pantothenate biosynthesis, valine/L-aspartate => pantothenate (module M00119, partly present):
Step 1: L-Valine <=> 3-Methyl-2-oxobutanoic acid. L-Valine + 2-Oxoglutarate <=> 3-Methyl-2-oxobutanoic acid + L-Glutamate (R01214, EC 2.6.1.42). Catalysed by branched-chain amino acid aminotransferase: DehalGT_0009.
Step 2: 3-Methyl-2-oxobutanoic acid => 2-Dehydropantoate. 5,10-Methylenetetrahydrofolate + 3-Methyl-2-oxobutanoic acid + H2O <=> Tetrahydrofolate + 2-Dehydropantoate (R01226, EC 2.1.2.11). Catalysed by 3-methyl-2-oxobutanoate hydroxymethyltransferase: DehalGT_0688.
Step 3: 2-Dehydropantoate => (R)-Pantoate. Reaction R02472. No gene is listed for this step.
Step 4: New starting compound: L-Aspartate => beta-Alanine. L-Aspartate <=> beta-Alanine + CO2 (R00489, EC 4.1.1.11). Catalysed by aspartate 1-decarboxylase: DehalGT_0687.
Step 5: (R)-Pantoate + beta-Alanine => Pantothenate. ATP + (R)-Pantoate + beta-Alanine <=> AMP + Diphosphate + Pantothenate (R02473, EC 6.3.2.1). Catalysed by pantoate--beta-alanine ligase: DehalGT_0689.

Thiamine biosynthesis, archaea, AIR (+ NAD+) => TMP/TPP (module M00896, partly present):
Step 1: Glycine + NAD+ => ADP-5-ethyl-4-methylthiazole-2-carboxylate. Reaction R12026. No gene is listed for this step.
Step 2: ADP-5-ethyl-4-methylthiazole-2-carboxylate => 2-(2-Carboxy-4-methylthiazol-5-yl)ethyl phosphate. Reaction R10711. No gene is listed for this step.
Step 3: New starting compound: Aminoimidazole ribotide => 4-Amino-2-methyl-5-(phosphooxymethyl)pyrimidine. Aminoimidazole ribotide + S-Adenosyl-L-methionine <=> 4-Amino-2-methyl-5-(phosphooxymethyl)pyrimidine + 5'-Deoxyadenosine + L-Methionine + Formate + CO (R03472, EC 4.1.99.17). Catalysed by phosphomethylpyrimidine synthase: DehalGT_0662.
Step 4: 4-Amino-2-methyl-5-(phosphooxymethyl)pyrimidine => 4-Amino-5-hydroxymethyl-2-methylpyrimidine diphosphate. Reaction R04509. No gene is listed for this step.
Step 5: 4-Amino-5-hydroxymethyl-2-methylpyrimidine diphosphate + 2-(2-Carboxy-4-methylthiazol-5-yl)ethyl phosphate => Thiamin monophosphate. 4-Amino-5-hydroxymethyl-2-methylpyrimidine diphosphate + 2-(2-Carboxy-4-methylthiazol-5-yl)ethyl phosphate <=> Thiamin monophosphate + Diphosphate + CO2 (R10712, EC 2.5.1.3). Catalysed by thiamine-phosphate pyrophosphorylase: DehalGT_0669.
Step 6: Thiamin monophosphate => Thiamin diphosphate. ATP + Thiamin monophosphate <=> ADP + Thiamin diphosphate (R00617, EC 2.7.4.16). Catalysed by thiamine-monophosphate kinase: DehalGT_0340.

Further reactions:
* Cobyrinate => Cob(II)yrinate a,c diamide. Cobyrinate + 2 L-Glutamine + 2 ATP + 2 H2O <=> Cob(II)yrinate a,c diamide + 2 L-Glutamate + 2 ADP + 2 Orthophosphate (R05815, EC 6.3.5.11). Catalysed by cobyrinic acid a,c-diamide synthase: DehalGT_0156.
* Hydrogenobyrinate => Hydrogenobyrinate a,c diamide. Hydrogenobyrinate + 2 L-Glutamine + 2 ATP + 2 H2O <=> Hydrogenobyrinate a,c diamide + 2 Orthophosphate + 2 L-Glutamate + 2 ADP (R05224, EC 6.3.5.9). Catalysed by cobyrinic acid a,c-diamide synthase: DehalGT_0156.
* L-Glutamate => L-Glutamyl-tRNA(Glu). tRNA(Glu) + L-Glutamate + ATP <=> L-Glutamyl-tRNA(Glu) + Diphosphate + AMP (R05578, EC 6.1.1.17). Catalysed by glutamyl-tRNA synthetase: DehalGT_1083.
* 1,4-Dihydroxy-2-naphthoate + all-trans-Polyprenyl diphosphate => Demethylmenaquinol. all-trans-Polyprenyl diphosphate + 1,4-Dihydroxy-2-naphthoate <=> Demethylmenaquinol + Diphosphate + CO2 (R10757, EC 2.5.1.74). Catalysed by 1,4-dihydroxy-2-naphthoate polyprenyltransferase: DehalGT_0344.
* Demethylmenaquinol => Menaquinol. Demethylmenaquinol + S-Adenosyl-L-methionine <=> Menaquinol + S-Adenosyl-L-homocysteine (R09736, EC 2.1.1.163). Catalysed by demethylmenaquinone methyltransferase / 2-methoxy-6-polyprenyl-1,4-benzoquinol methylase: DehalGT_0341, DehalGT_0342.
* 2-Methoxy-6-all-trans-polyprenyl-1,4-benzoquinol => 5-Methoxy-2-methyl-3-(all-trans-polyprenyl)benzene-1,4-diol. S-Adenosyl-L-methionine + 2-Methoxy-6-all-trans-polyprenyl-1,4-benzoquinol <=> S-Adenosyl-L-homocysteine + 5-Methoxy-2-methyl-3-(all-trans-polyprenyl)benzene-1,4-diol (R09737, EC 2.1.1.201). Catalysed by demethylmenaquinone methyltransferase / 2-methoxy-6-polyprenyl-1,4-benzoquinol methylase: DehalGT_0341, DehalGT_0342.
* L-Formylkynurenine => L-Kynurenine. L-Formylkynurenine + H2O <=> Formate + L-Kynurenine (R01959, EC 3.5.1.9). Catalysed by arylformamidase: DehalGT_0575.
* D-Mannose 1-phosphate => GDP-mannose. GTP + D-Mannose 1-phosphate <=> Diphosphate + GDP-mannose (R00885, EC 2.7.7.13). Catalysed by mannose-1-phosphate guanylyltransferase: DehalGT_0949.
* 6-(Hydroxymethyl)-7,8-dihydropterin => Dihydropteroate. 6-(Hydroxymethyl)-7,8-dihydropterin + 4-Aminobenzoate <=> Dihydropteroate + H2O (R03066, EC 2.5.1.15). Catalysed by dihydropteroate synthase: DehalGT_1397.
* 6-Hydroxymethyl-7,8-dihydropterin diphosphate => Dihydropteroate. 6-Hydroxymethyl-7,8-dihydropterin diphosphate + 4-Aminobenzoate <=> Diphosphate + Dihydropteroate (R03067, EC 2.5.1.15). Catalysed by dihydropteroate synthase: DehalGT_1397.
* Dihydropteroate => Dihydrofolate. ATP + Dihydropteroate + L-Glutamate <=> ADP + Orthophosphate + Dihydrofolate (R02237, EC 6.3.2.12, 6.3.2.17). Catalysed by dihydrofolate synthase / folylpolyglutamate synthase: DehalGT_0015.
* D-Ribose 5-phosphate + D-Glyceraldehyde 3-phosphate + L-Glutamine => Pyridoxal phosphate. D-Ribose 5-phosphate + D-Glyceraldehyde 3-phosphate + L-Glutamine <=> Pyridoxal phosphate + L-Glutamate + 3 H2O + Orthophosphate (R10089, EC 4.3.3.6). Catalysed by pyridoxal 5'-phosphate synthase pdxS subunit: DehalGT_0324; pyridoxal 5'-phosphate synthase pdxT subunit: DehalGT_0535.
* Phylloquinone => Phylloquinol. Phylloquinone + NADH + H+ <=> Phylloquinol + NAD+ (R03816, EC 1.6.5.2). Catalysed by NAD(P)H dehydrogenase (quinone): DehalGT_1331.
* GTP => 7,8-Dihydroneopterin 3'-triphosphate. GTP + H2O <=> 7,8-Dihydroneopterin 3'-triphosphate + Formate (R00424, EC 3.5.4.16). Catalysed by GTP cyclohydrolase IA: DehalGT_0945.
* 7,8-Dihydroneopterin 3'-triphosphate => 6-Pyruvoyltetrahydropterin. 7,8-Dihydroneopterin 3'-triphosphate <=> 6-Pyruvoyltetrahydropterin + Triphosphate (R04286, EC 4.2.3.12). Catalysed by 6-pyruvoyltetrahydropterin/6-carboxytetrahydropterin synthase: DehalGT_1399.
* 4-Methyl-5-(2-phosphooxyethyl)thiazole + 4-Amino-5-hydroxymethyl-2-methylpyrimidine diphosphate => Thiamin monophosphate. 4-Amino-5-hydroxymethyl-2-methylpyrimidine diphosphate + 4-Methyl-5-(2-phosphooxyethyl)thiazole <=> Diphosphate + Thiamin monophosphate (R03223, EC 2.5.1.3). Catalysed by thiamine-phosphate pyrophosphorylase: DehalGT_0669.
* Menaquinone => Menaquinol. Menaquinone + H+ + NADH <=> Menaquinol + NAD+ (R02964, EC 1.6.5.2). Catalysed by NAD(P)H dehydrogenase (quinone): DehalGT_1331.
* NAD+ => NADP+. ATP + NAD+ <=> ADP + NADP+ (R00104, EC 2.7.1.23). Catalysed by NAD+ kinase: DehalGT_0399.
* Tetrahydrofolate <=> THF-L-glutamate. ATP + Tetrahydrofolate + L-Glutamate <=> ADP + Orthophosphate + THF-L-glutamate (R00942, EC 6.3.2.17). Catalysed by dihydrofolate synthase / folylpolyglutamate synthase: DehalGT_0015.
* L-Methionine => S-Adenosyl-L-methionine. Orthophosphate + Diphosphate + S-Adenosyl-L-methionine <=> ATP + L-Methionine + H2O (R00177, EC 2.5.1.6). Catalysed by S-adenosylmethionine synthetase: DehalGT_0451.
* Nicotinate => Nicotinate D-ribonucleotide. Nicotinate D-ribonucleotide + Diphosphate + ADP + Orthophosphate <=> Nicotinate + 5-Phospho-alpha-D-ribose 1-diphosphate + ATP + H2O + H+ (R01724, EC 6.3.4.21). Catalysed by nicotinate phosphoribosyltransferase: DehalGT_1136.
* Cob(I)alamin => Cobamide coenzyme. ATP + Cob(I)alamin <=> Triphosphate + Cobamide coenzyme (R01492, EC 2.5.1.17). Catalysed by cob(I)alamin adenosyltransferase: DehalGT_0964.
* THF-polyglutamate <=> THF-polyglutamate. ATP + THF-polyglutamate(n) + L-Glutamate <=> ADP + Orthophosphate + THF-polyglutamate(n+1) (R04241, EC 6.3.2.17). Catalysed by dihydrofolate synthase / folylpolyglutamate synthase: DehalGT_0015.

Other genes on the map:
* DehalGT_1398: 2-amino-4-hydroxy-6-hydroxymethyldihydropteridine pyrophosphokinase [K00950; EC 2.7.6.3]

Modules complete in this genome:
* Adenine ribonucleotide biosynthesis, IMP => ADP,ATP (M00049)
* Pyrimidine ribonucleotide biosynthesis, UMP => UDP/UTP,CDP/CTP (M00052)
* C1-unit interconversion, prokaryotes (M00140)
* Coenzyme A biosynthesis, pantothenate => CoA (M00120)
* Cobalamin biosynthesis, cobyrinate a,c-diamide => cobalamin (M00122)
* Pyridoxal phosphate biosynthesis, R5P + glyceraldehyde-3P + glutamine => pyridoxal-P (M00916)
